One subsystem of B_producta (DriesClose/Validation-PaRMMoSaHN), a genome-scale metabolic model of an organism or community that the file does not name: 3 reactions.

- ATP + CoA + Acetate → PPi + H+ + AMP + Acetyl-CoA in the cytosol. Acetate:CoA ligase (AMP-forming) (EC 6.2.1.1), no gene assigned.
- ATP + Acetate → PPi + Acetyl adenylate in the cytosol. ATP:acetate adenylyltransferase (EC 6.2.1.1), no gene assigned.
- CoA + Acetyl adenylate → H+ + AMP + Acetyl-CoA in the cytosol. acetyl adenylate:CoA acetyltransferase (EC 6.2.1.1), no gene assigned.

Subsystem: acetate conversion to acetyl-CoA